Pentose phosphate pathway in Lactobacillus delbrueckii subsp. delbrueckii DSM 20074 = JCM 1012
Subsystem of Lactobacillus delbrueckii subsp. delbrueckii DSM 20074 = JCM 1012 (Tjmoutinho/Lactobacillus), a genome-scale metabolic model of Lactobacillus delbrueckii subsp. delbrueckii DSM 20074 = JCM 1012. It holds 11 reactions and 11 genes.
The model file names no subsystems; reactions are grouped by the subsystem or pathway that their identifiers have in BiGG, VMH, KEGG or MetaCyc, so a group may be only a fragment of its pathway.

reaction | equation | compartment | EC | gene rule | PMID
ATP:D-ribose 5-phosphotransferase | ATP + D-Ribose <=> ADP + H+ + ribose-5-phosphate | cytosol | 2.7.1.15 | 1423823_._3_._peg_._199 | -
ATP:D-ribose-5-phosphate diphosphotransferase | ATP + ribose-5-phosphate <=> AMP + H+ + PRPP | cytosol | 2.7.6.1 | 1423823_._3_._peg_._1186 or 1423823_._3_._peg_._833 | -
D-Ribose 1,5-phosphomutase | Ribose 1-phosphate <=> ribose-5-phosphate | cytosol | 5.4.2.2, 5.4.2.7 | 1423823_._3_._peg_._1169 | -
ATP:(R)-glycerate 2-phosphotransferase | ATP + Glycerate <=> ADP + H+ + 2-Phospho-D-glycerate | cytosol | 2.7.1.-, 2.7.1.165, 2.7.1.31 | 1423823_._3_._peg_._1284 | -
Deoxyribokinase | ADP + H+ + deoxyribose-5-phosphate <=> ATP + Thyminose | cytosol | 2.7.1.15 | 1423823_._3_._peg_._199 | -
beta-D-Glucose-6-phosphate:NADP+ 1-oxoreductase | NADP + beta-D-Glucose 6-phosphate <=> NADPH + H+ + 6-phospho-D-glucono-1-5-lactone | cytosol | 1.1.1.49 | 1423823_._3_._peg_._1538 | -
6-Phospho-D-glucono-1,5-lactone lactonohydrolase | H2O + 6-phospho-D-glucono-1-5-lactone => H+ + 6-Phospho-D-gluconate | cytosol | 3.1.1.31 | 1423823_._3_._peg_._961 | -
6-Phospho-D-gluconate:NADP+ 2-oxidoreductase (decarboxylating) | NADP + 6-Phospho-D-gluconate => NADPH + CO2 + D-Ribulose5-phosphate | cytosol | 1.1.1.351, 1.1.1.44 | 1423823_._3_._peg_._507 | -
D-Ribulose-5-phosphate 3-epimerase | D-Ribulose5-phosphate <=> D-Xylulose5-phosphate | cytosol | 5.1.3.1 | 1423823_._3_._peg_._198 or 1423823_._3_._peg_._1781 | -
D-Xylulose 5-phosphate D-glyceraldehyde-3-phosphate-lyase (adding phosphate; acetyl-phosphate-forming) | Phosphate + D-Xylulose5-phosphate => H2O + Glyceraldehyde3-phosphate + Acetylphosphate | cytosol | 4.1.2.22, 4.1.2.9 | 1423823_._3_._peg_._194 | -
D-ribose-5-phosphate aldose-ketose-isomerase | D-Ribulose5-phosphate => ribose-5-phosphate | cytosol | 5.3.1.6 | - | -